AGORA 1.03 Lactobacillus johnsonii DPC 6026: Ubiquinone and other terpenoid-quinone biosynthesis
Organism: Lactobacillus johnsonii DPC 6026
14 reactions and 1 gene.

1. Chorismate pyruvate lyase (CHRPL), EC 4.1.3.40
   chorismate => 4-hydroxybenzoate + pyruvate  (cytosol)

2. Hydroxybenzoate octaprenyltransferase (HBZOPT), EC 2.5.1.39
   4-hydroxybenzoate + all-trans-Octaprenyl diphosphate => 3-Octaprenyl-4-hydroxybenzoate + Diphosphate  (cytosol)

3. Octaprenyl-hydroxybenzoate decarboxylase (OPHBDC), EC 4.1.1.98
   3-Octaprenyl-4-hydroxybenzoate + H+ => 2-Octaprenylphenol + CO2  (cytosol)

4. 2-Octaprenylphenol hydroxylase (anaerobic) (OPHHX3)
   2-Octaprenylphenol + 2 ATP + 3 H2O + NAD+ => 2-Octaprenyl-6-hydroxyphenol + 2 ADP + 3 H+ + NADH + 2 phosphate  (cytosol)

5. 2-octaprenyl-6-hydroxyphenol methylase (OHPHM), EC 2.1.1.222
   2-Octaprenyl-6-hydroxyphenol + S-Adenosyl-L-methionine => 2-Octaprenyl-6-methoxyphenol + S-Adenosyl-L-homocysteine + H+  (cytosol)

6. 2-octaprenyl-6-methoxyphenol hydroxylase (anaerobic) (OMPHHX3)
   2-Octaprenyl-6-methoxyphenol + 2 ATP + 3 H2O + NAD+ => 2-Octaprenyl-6-methoxy-1,4-benzoquinol + 2 ADP + 3 H+ + NADH + 2 phosphate  (cytosol)

7. 2-Octaprenyl-6-methoxy-benzoquinol methylase (OMBZLM), EC 2.1.1.201
   2-Octaprenyl-6-methoxy-1,4-benzoquinol + S-Adenosyl-L-methionine => 2-Octaprenyl-3-methyl-6-methoxy- 1,4-benzoquinol + S-Adenosyl-L-homocysteine + H+  (cytosol)

8. 2-Octaprenyl-3-methyl-6-methoxy-1,4-benzoquinol hydroxylase (anaerobic) (OMMBLHX3)
   2-Octaprenyl-3-methyl-6-methoxy- 1,4-benzoquinol + 2 ATP + 3 H2O + NAD+ => 2-Octaprenyl-3-methyl-5-hydroxy-6-methoxy-1,4-benzoquinol + 2 ADP + 3 H+ + NADH + 2 phosphate  (cytosol)

9. 3-Dimethylubiquinonol 3-methyltransferase (DMQMT), EC 2.1.1.64
   2-Octaprenyl-3-methyl-5-hydroxy-6-methoxy-1,4-benzoquinol + S-Adenosyl-L-methionine => S-Adenosyl-L-homocysteine + H+ + Ubiquinol-8  (cytosol)

10. S-adenosylmethione:2-demthylmenaquinone methyltransferase (menaquinone 7), reversed (AMMQT7rev)
   S-Adenosyl-L-homocysteine + H+ + Menaquinone 7 => 2-Demethylmenaquinone 7 + S-Adenosyl-L-methionine  (cytosol)

11. 1,4-dihydroxy-2-naphthoate polyprenyltransferase (DHNAOT7)
   2-Demethylmenaquinone 7 + CO2 + NADH + Diphosphate => 1,4-Dihydroxy-2-naphthoate + all-trans-Heptaprenyl diphosphate + NAD+  (cytosol)

12. 1,4-dihydroxy-2-naphthoate octaprenyltransferase (DHNAOT4), EC 2.5.1.74
   1,4-Dihydroxy-2-naphthoate + H+ + all-trans-Octaprenyl diphosphate => 2-Demethylmenaquinol 8 + CO2 + Diphosphate  (cytosol)

13. S-adenosylmethione:2-demthylmenaquinone methyltransferase (menaquinone 8) (AMMQT8r)
   2-Demethylmenaquinone 8 + S-Adenosyl-L-methionine <=> S-Adenosyl-L-homocysteine + H+ + Menaquinone 8  (cytosol)
   Genes: 909954.6.peg.76

14. 2-heptaprenyl-1,4-naphthoquinone methyltransferase (EC 2.1.1.163) (PHYQS)
   S-Adenosyl-L-methionine + Demethylphylloquinone <=> S-Adenosyl-L-homocysteine + H+ + phylloquinone  (cytosol)
   Genes: 909954.6.peg.76